Valine, leucine and isoleucine degradation in Streptomyces coelicolor A3(2)
Subsystem of modelS (sulheim/iKS1317), a genome-scale metabolic model of Streptomyces coelicolor A3(2). It holds 12 reactions and 24 genes.
The model file names no subsystems; reactions are grouped by the subsystem or pathway that their identifiers have in BiGG, VMH, KEGG or MetaCyc, so a group may be only a fragment of its pathway.

1. Aldehyde dehydrogenase (NAD+) (ALDH), EC 1.2.1.3
   H2O + (S)-Methylmalonate semialdehyde + NAD+ -> 2 H+ + Methylmalonate + NADH  (cytoplasm)
   Genes: SCI30A.27c and SCE9.27c and SCK13.05c and SC5H4.03

2. 3-hydroxyacyl-CoA dehydratase (3-hydroxyisobutyryl-CoA) (ECOAH12), EC 4.2.1.17
   2-Methylprop-2-enoyl-CoA + H2O -> (S)-3-Hydroxyisobutyryl-CoA  (cytoplasm)
   Genes: SC5F2A.15

3. methylcrotonoyl-CoA carboxylase (MCCC), EC 6.4.1.4
   3-Methylbut-2-enoyl-CoA + ATP + Bicarbonate -> 3-Methylglutaconyl-CoA + ADP + H+ + Phosphate  (cytoplasm)
   Genes: SCO2776 and SCO2777

4. methylglutaconyl-CoA hydratase (MGCH), EC 4.2.1.18
   3-Methylglutaconyl-CoA + H2O <-> Hydroxymethylglutaryl-CoA  (cytoplasm)

5. 2-oxoisovalerate dehydrogenase (acylating; 4-methyl-2-oxopentaoate) (OIVD1r), EC 1.2.1.25
   4-Methyl-2-oxopentanoate + CoA + NAD+ -> CO2 + Isovaleryl-CoA + NADH  (cytoplasm)
   Genes: ((SCO3816 and SCO3817) or (SCO3830 and SCO3831)) and (SCO3815 or SCO3829) and (SCM1.17c or SCO2180 or SCK13.11)

6. 2-oxoisovalerate dehydrogenase (acylating; 3-methyl-2-oxobutanoate) (OIVD2), EC 1.2.1.25
   3-Methyl-2-oxobutanoate + CoA + NAD+ -> CO2 + Isobutyryl-CoA + NADH  (cytoplasm)
   Genes: ((SCO3816 and SCO3817) or (SCO3830 and SCO3831)) and (SCO3815 or SCO3829) and (SCM1.17c or SCO2180 or SCK13.11)

7. 2-oxoisovalerate dehydrogenase (acylating; 3-methyl-2-oxopentanoate) (OIVD3), EC 1.2.1.25
   (S)-3-Methyl-2-oxopentanoate + CoA + NAD+ -> 2-Methylbutanoyl-CoA + CO2 + NADH  (cytoplasm)
   Genes: ((SCO3816 and SCO3817) or (SCO3830 and SCO3831)) and (SCO3815 or SCO3829) and (SCM1.17c or SCO2180 or SCK13.11)

8. acyl-CoA dehydrogenase (2-Methyl-butanoyl-CoA) (ACOADH1), EC 1.3.99.2
   2-Methylbutanoyl-CoA + FAD -> trans-2-Methylbut-2-enoyl-CoA + FADH2  (cytoplasm)
   Genes: SCO2779

9. 2-Methylprop-2-enoyl-CoA (2-Methylbut-2-enoyl-CoA) (ECOAH9ir), EC 4.2.1.17
   trans-2-Methylbut-2-enoyl-CoA + H2O -> (S)-3-Hydroxy-2-methylbutyryl-CoA  (cytoplasm)
   Genes: SC5F2A.15

10. 3-hydroxyacyl-CoA dehydrogenase (2-Methylacetoacetyl-CoA) (HACD9), EC 1.1.1.35
   (S)-3-Hydroxy-2-methylbutyryl-CoA + NAD+ <-> 2-Methyl-3-acetoacetyl-CoA + H+ + NADH  (cytoplasm)
   Genes: SC5F2A.15

11. acetyl-CoA C-acetyltransferase (MACCOAT), EC 2.3.1.9
   2-Methyl-3-acetoacetyl-CoA + CoA <-> Acetyl-CoA + Propanoyl-CoA  (cytoplasm)
   Genes: SC6A5.37 or 2SCG61.06c or SCD35.09 or SC1C3.15c

12. Butyryl-CoA dehydrogenase (MBCOA2), EC 1.3.99.3
   2-Methylbutanoyl-CoA + Menaquinone 9 -> trans-2-Methylbut-2-enoyl-CoA + Menaquinol 9  (cytoplasm)
   Genes: SCI30A.11 or SCO2774 or SCO6787

Genes: SCO2779, SCI30A.27c, SCE9.27c, SCK13.05c, SC5H4.03, SC5F2A.15, SC6A5.37, 2SCG61.06c, SCD35.09, SC1C3.15c, SCI30A.11, SCO2774, SCO6787, SCO2776, SCO2777, SCO3816, SCO3817, SCO3830, SCO3831, SCO3815, SCO3829, SCM1.17c, SCO2180, SCK13.11